Cardiolipin Biosynthesis CL(18:1(9Z)/18:0/22:6(4Z,7Z,10Z,13Z,16Z,19Z)/20:4(5Z,8Z,11Z,14Z)) (SMP0214569)

Organism: Homo sapiens
Category: Metabolite Pathway / Metabolic

Summary
Cardiolipin (CL) is an important component of the inner mitochondrial membrane where it constitutes about 20% of the total lipid composition. It is essential for the optimal function of numerous enzymes that are involved in mitochondrial energy metabolism (Wikipedia). Cardiolipin biosynthesis occurs mainly in the mitochondria, but there also exists an alternative synthesis route for CDP-diacylglycerol that takes place in the endoplasmic reticulum. This second route may supplement this pathway. All membrane-localized enzymes are coloured dark green in the image. First, dihydroxyacetone phosphate (or glycerone phosphate) from glycolysis is used by the cytosolic enzyme glycerol-3-phosphate dehydrogenase [NAD(+)] to synthesize sn-glycerol 3-phosphate. Second, the mitochondrial outer membrane enzyme glycerol-3-phosphate acyltransferase esterifies an acyl-group to the sn-1 position of sn-glycerol 3-phosphate to form 1-acyl-sn-glycerol 3-phosphate (lysophosphatidic acid or LPA). Third, the enzyme 1-acyl-sn-glycerol-3-phosphate acyltransferase converts LPA into phosphatidic acid (PA or 1,2-diacyl-sn-glycerol 3-phosphate) by esterifying an acyl-group to the sn-2 position of the glycerol backbone. PA is then transferred to the inner mitochondrial membrane to continue cardiolipin synthesis. Fourth, magnesium-dependent phosphatidate cytidylyltransferase catalyzes the conversion of PA into CDP-diacylglycerol. Fifth, CDP-diacylglycerol--glycerol-3-phosphate 3-phosphatidyltransferase synthesizes phosphatidylglycerophosphate (PGP). Sixth, phosphatidylglycerophosphatase and protein-tyrosine phosphatase dephosphorylates PGP to form phosphatidylglycerol (PG). Last, cardiolipin synthase catalyzes the synthesis of cardiolipin by transferring a phosphatidyl group from a second CDP-diacylglycerol to PG. It requires a divalent metal cation cofactor.

Reactions among these elements
1. Dihydroxyacetone phosphate + NADH => Glycerol 3-phosphate + NAD; catalysed by Glycerol-3-phosphate dehydrogenase [NAD(+)], cytoplasmic (GPD1)
2. Oleoyl-CoA + Glycerol 3-phosphate => Coenzyme A + LysoPA(18:1(9Z)/0:0); catalysed by Glycerol-3-phosphate acyltransferase (GPAM), glycerol-3-phosphate acyltransferase
3. LysoPA(18:1(9Z)/0:0) + Stearoyl-CoA => PA(18:1(9Z)/18:0) + Coenzyme A; catalysed by 1-Acyl-sn-glycerol-3-phosphate acyltransferase epsilon (AGPAT5)
4. Cytidine triphosphate + PA(18:1(9Z)/18:0) => Pyrophosphate + CDP-DG(18:1(9Z)/18:0); catalysed by Phosphatidate cytidylyltransferase 2 (CDS2)
5. CDP-DG(18:1(9Z)/18:0) + Glycerol 3-phosphate => PGP(18:1(9Z)/18:0) + Cytidine monophosphate; catalysed by CDP-diacylglycerol--glycerol-3-phosphate 3-phosphatidyltransferase, mitochondrial (PGS1)

Proteins
Glycerol-3-phosphate dehydrogenase [NAD(+)], cytoplasmic (GPD1, P21695); 1-Acyl-sn-glycerol-3-phosphate acyltransferase epsilon (AGPAT5, Q9NUQ2); Phosphatidate cytidylyltransferase 2 (CDS2, O95674); CDP-diacylglycerol--glycerol-3-phosphate 3-phosphatidyltransferase, mitochondrial (PGS1, Q32NB8); Phosphatidylglycerophosphatase and protein-tyrosine phosphatase 1 (PTPMT1, Q8WUK0); Cardiolipin synthase (CRLS1, Q9UJA2); Glycerol-3-phosphate acyltransferase

Genes in the diagram
GPAM

Metabolites
CDP-DG(18:1(9Z)/18:0); CDP-DG(22:6(4Z,7Z,10Z,13Z,16Z,19Z)/20:4(5Z,8Z,11Z,14Z)); Coenzyme A; Cytidine monophosphate; Cytidine triphosphate; Dihydroxyacetone phosphate; Glycerol 3-phosphate; Hydrogen Ion; LysoPA(18:1(9Z)/0:0); NAD; NADH; Oleoyl-CoA; PA(18:1(9Z)/18:0); PG(16:0/16:0); PGP(18:1(9Z)/18:0); Phosphate; Pyrophosphate; Stearoyl-CoA; Water

References
PMID 16678169, PMID 21173190, PMID 22409430, PMID 18238778, PMID 24549054, PMID 7772607, PMID 14702039, PMID 17974005